Pathway: Biosynthesis of cofactors - Selenomonas sp. oral taxon 920
KEGG pathway selt01240
Organism: Selenomonas sp. oral taxon 920 (Prokaryotes > Bacteria > other Bacillota > Selenomonas)
Projected from a reference pathway through KEGG orthologs, so not all of it need apply to this organism.
Class: Pathway map

Cobalamin biosynthesis, anaerobic, uroporphyrinogen III => sirohydrochlorin => cobyrinate a,c-diamide (module M00924, complete in this genome):
1. Uroporphyrinogen III => Precorrin 2. 2 S-Adenosyl-L-methionine + Uroporphyrinogen III <=> 2 S-Adenosyl-L-homocysteine + Precorrin 2 (R03194, EC 2.1.1.107). Catalysed by uroporphyrinogen III methyltransferase / synthase: BCS37_05750.
2. Precorrin 2 => Sirohydrochlorin. Precorrin 2 + NAD+ <=> Sirohydrochlorin + NADH + H+ (R03947, EC 1.3.1.76). Catalysed by precorrin-2 dehydrogenase: BCS37_05765.
3. Sirohydrochlorin => Cobalt-sirohydrochlorin. Sirohydrochlorin + Cobalt ion <=> Cobalt-sirohydrochlorin + 2 H+ (R05807, EC 4.99.1.3). Catalysed by sirohydrochlorin cobaltochelatase: BCS37_08030.
4. Cobalt-sirohydrochlorin => Cobalt-factor III. Cobalt-sirohydrochlorin + S-Adenosyl-L-methionine <=> Cobalt-factor III + S-Adenosyl-L-homocysteine (R05808, EC 2.1.1.151). Catalysed by precorrin-2/cobalt-factor-2 C20-methyltransferase: BCS37_10410.
5. Cobalt-factor III => Cobalt-precorrin 4. S-Adenosyl-L-methionine + Cobalt-factor III + Reduced acceptor <=> S-Adenosyl-L-homocysteine + Cobalt-precorrin 4 + Acceptor (R11580, EC 2.1.1.272). Catalysed by precorrin-3B C17-methyltransferase / cobalt-factor III methyltransferase: BCS37_04950.
6. Cobalt-precorrin 4 => Cobalt-precorrin 5A. Cobalt-precorrin 4 + S-Adenosyl-L-methionine <=> Cobalt-precorrin 5A + S-Adenosyl-L-homocysteine (R05810, EC 2.1.1.271). Catalysed by precorrin-4/cobalt-precorrin-4 C11-methyltransferase: BCS37_04940.
7. Cobalt-precorrin 5A => Cobalt-precorrin 5B. Cobalt-precorrin 5A + H2O <=> Cobalt-precorrin 5B + Acetaldehyde (R07772, EC 3.7.1.12). Catalysed by cobalt-precorrin 5A hydrolase: BCS37_04945.
8. Cobalt-precorrin 5B => Cobalt-precorrin 6. Cobalt-precorrin 5B + S-Adenosyl-L-methionine <=> Cobalt-precorrin 6 + S-Adenosyl-L-homocysteine (R07773, EC 2.1.1.195). Catalysed by cobalt-precorrin-5B (C1)-methyltransferase: BCS37_04925.
9. Cobalt-precorrin 6 => Cobalt-dihydro-precorrin 6. Cobalt-precorrin 6 + NADH + H+ <=> Cobalt-dihydro-precorrin 6 + NAD+ (R05812, EC 1.3.1.106). Catalysed by precorrin-6A/cobalt-precorrin-6A reductase: BCS37_04955.
10. Cobalt-dihydro-precorrin 6 => Cobalt-precorrin 7. Cobalt-dihydro-precorrin 6 + S-Adenosyl-L-methionine <=> Cobalt-precorrin 7 + S-Adenosyl-L-homocysteine + CO2 (R07774, EC 2.1.1.196). Catalysed by cobalt-precorrin-6B (C15)-methyltransferase: BCS37_04935.
11. Cobalt-precorrin 7 => Cobalt-precorrin 8. Cobalt-precorrin 7 + S-Adenosyl-L-methionine <=> Cobalt-precorrin 8 + S-Adenosyl-L-homocysteine (R07775, EC 2.1.1.289). Catalysed by cobalt-precorrin-7 (C5)-methyltransferase: BCS37_04930.
12. Cobalt-precorrin 8 <=> Cobyrinate (R05814, EC 5.4.99.60). Catalysed by precorrin-8X/cobalt-precorrin-8 methylmutase: BCS37_04960.
13. Cobyrinate => Cob(II)yrinate a,c diamide. Cobyrinate + 2 L-Glutamine + 2 ATP + 2 H2O <=> Cob(II)yrinate a,c diamide + 2 L-Glutamate + 2 ADP + 2 Orthophosphate (R05815, EC 6.3.5.11). Catalysed by cobyrinic acid a,c-diamide synthase: BCS37_04965.

Cobalamin biosynthesis, cobyrinate a,c-diamide => cobalamin (module M00122, complete in this genome):
1. Cob(II)yrinate a,c diamide => Adenosyl cobyrinate a,c diamide. 2 ATP + 2 Cob(II)yrinate a,c diamide + [Reduced NADPH---hemoprotein reductase] <=> 2 Triphosphate + 2 Adenosyl cobyrinate a,c diamide + [Oxidized NADPH---hemoprotein reductase] (R12184, EC 2.5.1.17). Catalysed by cob(I)alamin adenosyltransferase: BCS37_09160; cob(I)alamin adenosyltransferase: BCS37_05260, BCS37_05295.
2. Adenosyl cobyrinate a,c diamide => Adenosyl cobyrinate hexaamide. Adenosyl cobyrinate a,c diamide + 4 L-Glutamine + 4 ATP + 4 H2O <=> Adenosyl cobyrinate hexaamide + 4 L-Glutamate + 4 Orthophosphate + 4 ADP (R05225, EC 6.3.5.10). Catalysed by adenosylcobyric acid synthase: BCS37_04975.
3. Adenosyl cobyrinate hexaamide => Adenosyl cobinamide. ATP + Adenosyl cobyrinate hexaamide + (R)-1-Aminopropan-2-ol <=> ADP + Orthophosphate + Adenosyl cobinamide (R07302, EC 6.3.1.10). Catalysed by adenosylcobinamide-phosphate synthase: BCS37_04980.
4. Adenosyl cobinamide => Adenosyl cobinamide phosphate. Adenosyl cobinamide + ATP <=> Adenosyl cobinamide phosphate + ADP (R05221, EC 2.7.1.156). Catalysed by adenosylcobinamide kinase / adenosylcobinamide-phosphate guanylyltransferase: BCS37_04970. Alternatively: Adenosyl cobinamide + GTP <=> Adenosyl cobinamide phosphate + GDP (R06558, EC 2.7.1.156). Catalysed by adenosylcobinamide kinase / adenosylcobinamide-phosphate guanylyltransferase: BCS37_04970.
Alternative to steps 3-4: Adenosyl cobyrinate hexaamide => Adenosyl cobinamide phosphate. Adenosyl cobyrinate hexaamide + D-1-Aminopropan-2-ol O-phosphate + ATP <=> Adenosyl cobinamide phosphate + ADP + Orthophosphate (R06529, EC 6.3.1.10). Catalysed by adenosylcobinamide-phosphate synthase: BCS37_04980.
5. Adenosyl cobinamide phosphate => Adenosine-GDP-cobinamide. Adenosyl cobinamide phosphate + GTP <=> Adenosine-GDP-cobinamide + Diphosphate (R05222, EC 2.7.7.62). Catalysed by adenosylcobinamide kinase / adenosylcobinamide-phosphate guanylyltransferase: BCS37_04970.
6. New starting compound: Dimethylbenzimidazole => N1-(5-Phospho-alpha-D-ribosyl)-5,6-dimethylbenzimidazole. Nicotinate D-ribonucleotide + Dimethylbenzimidazole <=> Nicotinate + N1-(5-Phospho-alpha-D-ribosyl)-5,6-dimethylbenzimidazole + H+ (R04148, EC 2.4.2.21). Catalysed by nicotinate-nucleotide--dimethylbenzimidazole phosphoribosyltransferase: BCS37_07225.
7. N1-(5-Phospho-alpha-D-ribosyl)-5,6-dimethylbenzimidazole => alpha-Ribazole. N1-(5-Phospho-alpha-D-ribosyl)-5,6-dimethylbenzimidazole + H2O <=> alpha-Ribazole + Orthophosphate (R04594, EC 3.1.3.73). Catalysed by alpha-ribazole phosphatase: BCS37_04995.
8. Adenosine-GDP-cobinamide + alpha-Ribazole => Cobamide coenzyme. Cobamide coenzyme + GMP <=> Adenosine-GDP-cobinamide + alpha-Ribazole (R05223, EC 2.7.8.26). Catalysed by adenosylcobinamide-GDP ribazoletransferase: BCS37_04985.

Pyrimidine ribonucleotide biosynthesis, UMP => UDP/UTP,CDP/CTP (module M00052, complete in this genome):
1. UMP <=> UDP. ATP + UMP <=> ADP + UDP (R00158, EC 2.7.4.22). Catalysed by uridylate kinase: BCS37_07790.
2. UDP <=> UTP. ATP + UDP <=> ADP + UTP (R00156, EC 2.7.4.6). Catalysed by nucleoside-diphosphate kinase: BCS37_09165.
3. UTP => CTP. ATP + UTP + Ammonia <=> ADP + Orthophosphate + CTP (R00571, EC 6.3.4.2). Catalysed by CTP synthase: BCS37_04125. Alternatively: ATP + UTP + L-Glutamine + H2O <=> ADP + Orthophosphate + CTP + L-Glutamate (R00573, EC 6.3.4.2). Catalysed by CTP synthase: BCS37_04125.
4. CTP <=> CDP. ATP + CDP <=> ADP + CTP (R00570, EC 2.7.4.6). Catalysed by nucleoside-diphosphate kinase: BCS37_09165.

Coenzyme A biosynthesis, pantothenate => CoA (module M00120, complete in this genome):
1. Pantothenate => D-4'-Phosphopantothenate. ATP + Pantothenate <=> ADP + D-4'-Phosphopantothenate (R03018, EC 2.7.1.33). Catalysed by type III pantothenate kinase: BCS37_04195.
2. D-4'-Phosphopantothenate => (R)-4'-Phosphopantothenoyl-L-cysteine. CTP + D-4'-Phosphopantothenate + L-Cysteine <=> CMP + Diphosphate + (R)-4'-Phosphopantothenoyl-L-cysteine (R04231, EC 6.3.2.5). Catalysed by phosphopantothenoylcysteine decarboxylase / phosphopantothenate---cysteine ligase: BCS37_08875.
3. (R)-4'-Phosphopantothenoyl-L-cysteine => Pantetheine 4'-phosphate. (R)-4'-Phosphopantothenoyl-L-cysteine <=> Pantetheine 4'-phosphate + CO2 (R03269, EC 4.1.1.36). Catalysed by phosphopantothenoylcysteine decarboxylase / phosphopantothenate---cysteine ligase: BCS37_08875.
4. Pantetheine 4'-phosphate => Dephospho-CoA. ATP + Pantetheine 4'-phosphate <=> Diphosphate + Dephospho-CoA (R03035, EC 2.7.7.3). Catalysed by pantetheine-phosphate adenylyltransferase: BCS37_06880.
5. Dephospho-CoA => CoA. ATP + Dephospho-CoA <=> ADP + CoA (R00130, EC 2.7.1.24). Catalysed by dephospho-CoA kinase: BCS37_09150.

Adenine ribonucleotide biosynthesis, IMP => ADP,ATP (module M00049, complete in this genome):
1. IMP => N6-(1,2-Dicarboxyethyl)-AMP. GTP + IMP + L-Aspartate <=> GDP + Orthophosphate + N6-(1,2-Dicarboxyethyl)-AMP (R01135, EC 6.3.4.4). Catalysed by adenylosuccinate synthase: BCS37_01355.
2. N6-(1,2-Dicarboxyethyl)-AMP => AMP. N6-(1,2-Dicarboxyethyl)-AMP <=> Fumarate + AMP (R01083, EC 4.3.2.2). Catalysed by adenylosuccinate lyase: BCS37_01360.
3. AMP => ADP. ATP + AMP <=> 2 ADP (R00127, EC 2.7.4.3). Catalysed by adenylate kinase: BCS37_08970.
4. ADP => ATP. ATP + NDP <=> ADP + Nucleoside triphosphate (R00331, EC 2.7.4.6). Catalysed by nucleoside-diphosphate kinase: BCS37_09165.

C1-unit interconversion, prokaryotes (module M00140, complete in this genome):
1. Tetrahydrofolate => 5,10-Methylenetetrahydrofolate. 5,10-Methylenetetrahydrofolate + Glycine + H2O <=> Tetrahydrofolate + L-Serine (R00945, EC 2.1.2.1). Catalysed by glycine hydroxymethyltransferase: BCS37_00415, BCS37_00420, BCS37_07995.
2. 5,10-Methylenetetrahydrofolate <=> 5,10-Methenyltetrahydrofolate. 5,10-Methylenetetrahydrofolate + NADP+ <=> 5,10-Methenyltetrahydrofolate + NADPH (R01220, EC 1.5.1.5). Catalysed by methylenetetrahydrofolate dehydrogenase (NADP+) / methenyltetrahydrofolate cyclohydrolase: BCS37_09560.
3. 5,10-Methenyltetrahydrofolate <=> 10-Formyltetrahydrofolate. 5,10-Methenyltetrahydrofolate + H2O <=> 10-Formyltetrahydrofolate + H+ (R01655, EC 3.5.4.9). Catalysed by methylenetetrahydrofolate dehydrogenase (NADP+) / methenyltetrahydrofolate cyclohydrolase: BCS37_09560.
4. 10-Formyltetrahydrofolate => Tetrahydrofolate. Tetrahydrofolate + Formate + ATP <=> ADP + Orthophosphate + 10-Formyltetrahydrofolate (R00943, EC 6.3.4.3). Catalysed by formate--tetrahydrofolate ligase: BCS37_09555.

Heme biosynthesis, archaea, siroheme => heme (module M00847, complete in this genome):
1. Siroheme => 12,18-Didecarboxysiroheme. Siroheme <=> 12,18-Didecarboxysiroheme + 2 CO2 (R12000, EC 4.1.1.111). Catalysed by siroheme decarboxylase: BCS37_04530, BCS37_04535.
2. 12,18-Didecarboxysiroheme <=> Fe-coproporphyrin III (R12001). Catalysed by Fe-coproporphyrin III synthase: BCS37_10350.
3. Fe-coproporphyrin III => Heme. Fe-coproporphyrin III + 2 S-Adenosyl-L-methionine <=> Heme + 2 CO2 + 2 5'-Deoxyadenosine + 2 L-Methionine (R12002, EC 1.3.98.6). Catalysed by AdoMet-dependent heme synthase: BCS37_10345.

Riboflavin biosynthesis, plants and bacteria, GTP => riboflavin/FMN/FAD (module M00125, partly present):
1. GTP => 2,5-Diamino-6-(5-phospho-D-ribosylamino)pyrimidin-4(3H)-one. GTP + 4 H2O <=> Formate + 2,5-Diamino-6-(5-phospho-D-ribosylamino)pyrimidin-4(3H)-one + 2 Orthophosphate (R00425, EC 3.5.4.25). Catalysed by 3,4-dihydroxy 2-butanone 4-phosphate synthase / GTP cyclohydrolase II: BCS37_08825.
2. 2,5-Diamino-6-(5-phospho-D-ribosylamino)pyrimidin-4(3H)-one => 5-Amino-6-(5'-phosphoribosylamino)uracil. 2,5-Diamino-6-(5-phospho-D-ribosylamino)pyrimidin-4(3H)-one + H2O <=> 5-Amino-6-(5'-phosphoribosylamino)uracil + Ammonia (R03459, EC 3.5.4.26). Catalysed by diaminohydroxyphosphoribosylaminopyrimidine deaminase / 5-amino-6-(5-phosphoribosylamino)uracil reductase: BCS37_08835.
3. 5-Amino-6-(5'-phosphoribosylamino)uracil => 5-Amino-6-(5'-phospho-D-ribitylamino)uracil. 5-Amino-6-(5'-phospho-D-ribitylamino)uracil + NADP+ <=> 5-Amino-6-(5'-phosphoribosylamino)uracil + NADPH + H+ (R03458, EC 1.1.1.193). Catalysed by diaminohydroxyphosphoribosylaminopyrimidine deaminase / 5-amino-6-(5-phosphoribosylamino)uracil reductase: BCS37_08835.
4. 5-Amino-6-(5'-phospho-D-ribitylamino)uracil => 5-Amino-6-(1-D-ribitylamino)uracil. Reaction R07280. No gene is listed for this step.
5. New starting compound: D-Ribulose 5-phosphate => L-3,4-Dihydroxybutan-2-one 4-phosphate. D-Ribulose 5-phosphate <=> L-3,4-Dihydroxybutan-2-one 4-phosphate + Formate (R07281, EC 4.1.99.12). Catalysed by 3,4-dihydroxy 2-butanone 4-phosphate synthase / GTP cyclohydrolase II: BCS37_08825.
6. 5-Amino-6-(1-D-ribitylamino)uracil + L-3,4-Dihydroxybutan-2-one 4-phosphate => 6,7-Dimethyl-8-(D-ribityl)lumazine. 5-Amino-6-(1-D-ribitylamino)uracil + L-3,4-Dihydroxybutan-2-one 4-phosphate <=> 6,7-Dimethyl-8-(D-ribityl)lumazine + 2 H2O + Orthophosphate (R04457, EC 2.5.1.78). Catalysed by 6,7-dimethyl-8-ribityllumazine synthase: BCS37_08815.
7. 6,7-Dimethyl-8-(D-ribityl)lumazine => Riboflavin. 2 6,7-Dimethyl-8-(D-ribityl)lumazine <=> Riboflavin + 5-Amino-6-(1-D-ribitylamino)uracil (R00066, EC 2.5.1.9). Catalysed by riboflavin synthase: BCS37_08830.
8. Riboflavin => FMN. ATP + Riboflavin <=> ADP + FMN (R00549, EC 2.7.1.26). Catalysed by riboflavin kinase / FMN adenylyltransferase: BCS37_05280.
9. FMN => FAD. ATP + FMN <=> Diphosphate + FAD (R00161, EC 2.7.7.2). Catalysed by riboflavin kinase / FMN adenylyltransferase: BCS37_05280.

Cobalamin biosynthesis, aerobic, uroporphyrinogen III => precorrin 2 => cobyrinate a,c-diamide (module M00925, partly present):
1. Uroporphyrinogen III => Precorrin 2. Reaction R03194 (BCS37_05750), as in step 1 of module M00924.
2. Precorrin 2 => Precorrin 3A. S-Adenosyl-L-methionine + Precorrin 2 <=> S-Adenosyl-L-homocysteine + Precorrin 3A + H+ (R03948, EC 2.1.1.130). Catalysed by precorrin-2/cobalt-factor-2 C20-methyltransferase: BCS37_10410.
3. Precorrin 3A => Precorrin 3B. Reaction R05217. No gene is listed for this step.
4. Precorrin 3B => Precorrin 4. S-Adenosyl-L-methionine + Precorrin 3B <=> S-Adenosyl-L-homocysteine + Precorrin 4 (R05180, EC 2.1.1.131). Catalysed by precorrin-3B C17-methyltransferase / cobalt-factor III methyltransferase: BCS37_04950.
5. Precorrin 4 => Precorrin 5. S-Adenosyl-L-methionine + Precorrin 4 <=> S-Adenosyl-L-homocysteine + Precorrin 5 (R05181, EC 2.1.1.133). Catalysed by precorrin-4/cobalt-precorrin-4 C11-methyltransferase: BCS37_04940.
6. Precorrin 5 => Precorrin 6X. Reaction R05219. No gene is listed for this step.
7. Precorrin 6X => Precorrin 6Y. Precorrin 6Y + NADP+ <=> Precorrin 6X + NADPH + H+ (R05150, EC 1.3.1.54). Catalysed by precorrin-6A/cobalt-precorrin-6A reductase: BCS37_04955.
8. Precorrin 6Y => Precorrin 8X. Reaction R05149. No gene is listed for this step.
9. Precorrin 8X <=> Hydrogenobyrinate (R05177, EC 5.4.99.61). Catalysed by precorrin-8X/cobalt-precorrin-8 methylmutase: BCS37_04960.
10. Hydrogenobyrinate => Hydrogenobyrinate a,c diamide. Hydrogenobyrinate + 2 L-Glutamine + 2 ATP + 2 H2O <=> Hydrogenobyrinate a,c diamide + 2 Orthophosphate + 2 L-Glutamate + 2 ADP (R05224, EC 6.3.5.9). Catalysed by cobyrinic acid a,c-diamide synthase: BCS37_04965.
11. Hydrogenobyrinate a,c diamide => Cob(II)yrinate a,c diamide. Hydrogenobyrinate a,c diamide + Cobalt ion + ATP + H2O <=> Cob(II)yrinate a,c diamide + Orthophosphate + ADP + H+ (R05227, EC 6.6.1.2). Catalysed by cobaltochelatase CobN: BCS37_03890.

Heme biosynthesis, plants and bacteria, glutamate => heme (module M00121, partly present):
1. L-Glutamate => L-Glutamyl-tRNA(Glu). tRNA(Glu) + L-Glutamate + ATP <=> L-Glutamyl-tRNA(Glu) + Diphosphate + AMP (R05578, EC 6.1.1.17). Catalysed by glutamyl-tRNA synthetase: BCS37_01905.
2. L-Glutamyl-tRNA(Glu) => (S)-4-Amino-5-oxopentanoate. L-Glutamyl-tRNA(Glu) + NADPH + H+ <=> (S)-4-Amino-5-oxopentanoate + tRNA(Glu) + NADP+ (R04109, EC 1.2.1.70). Catalysed by glutamyl-tRNA reductase: BCS37_05760.
3. (S)-4-Amino-5-oxopentanoate => 5-Aminolevulinate. 5-Aminolevulinate <=> (S)-4-Amino-5-oxopentanoate (R02272, EC 5.4.3.8). Catalysed by glutamate-1-semialdehyde 2,1-aminomutase: BCS37_02250, BCS37_05740.
4. 5-Aminolevulinate => Porphobilinogen. 2 5-Aminolevulinate <=> Porphobilinogen + 2 H2O (R00036, EC 4.2.1.24). Catalysed by porphobilinogen synthase: BCS37_05745.
5. Porphobilinogen => Hydroxymethylbilane. 4 Porphobilinogen + H2O <=> Hydroxymethylbilane + 4 Ammonia (R00084, EC 2.5.1.61). Catalysed by hydroxymethylbilane synthase: BCS37_05755.
6. Hydroxymethylbilane => Uroporphyrinogen III. Hydroxymethylbilane <=> Uroporphyrinogen III + H2O (R03165, EC 4.2.1.75). Catalysed by uroporphyrinogen III methyltransferase / synthase: BCS37_05750.
7. Uroporphyrinogen III => Coproporphyrinogen III. Uroporphyrinogen III <=> Coproporphyrinogen III + 4 CO2 (R03197, EC 4.1.1.37). Catalysed by uroporphyrinogen decarboxylase: BCS37_01690.
8. Coproporphyrinogen III => Protoporphyrinogen IX. Reaction R03220 or R06895. No gene is listed for this step.
9. Protoporphyrinogen IX => Protoporphyrin. Reaction R03222 or R09489 or R12605. No gene is listed for this step.
10. Protoporphyrin => Heme. Reaction R00310. No gene is listed for this step.

De novo pyrimidine biosynthesis, glutamine (+ PRPP) => UMP (module M00051, partly present):
1. L-Glutamine => Carbamoyl phosphate. 2 ATP + L-Glutamine + HCO3- + H2O <=> 2 ADP + Orthophosphate + L-Glutamate + Carbamoyl phosphate (R00575, EC 6.3.5.5). Catalysed by carbamoyl-phosphate synthase large subunit: BCS37_02275, BCS37_05920; carbamoyl-phosphate synthase small subunit: BCS37_05925.
2. Carbamoyl phosphate => N-Carbamoyl-L-aspartate. Carbamoyl phosphate + L-Aspartate <=> Orthophosphate + N-Carbamoyl-L-aspartate (R01397, EC 2.1.3.2). Catalysed by aspartate carbamoyltransferase catalytic subunit: BCS37_05935.
3. N-Carbamoyl-L-aspartate => (S)-Dihydroorotate. (S)-Dihydroorotate + H2O <=> N-Carbamoyl-L-aspartate (R01993, EC 3.5.2.3). Catalysed by dihydroorotase: BCS37_05930.
4. (S)-Dihydroorotate => Orotate. (S)-Dihydroorotate + NAD+ <=> Orotate + H+ + NADH (R01869, EC 1.3.1.14). Catalysed by dihydroorotate dehydrogenase electron transfer subunit: BCS37_05915; dihydroorotate dehydrogenase (NAD+) catalytic subunit: BCS37_05910.
5. Orotate + 5-Phospho-alpha-D-ribose 1-diphosphate => Orotidine 5'-phosphate. Orotidine 5'-phosphate + Diphosphate <=> Orotate + 5-Phospho-alpha-D-ribose 1-diphosphate (R01870, EC 2.4.2.10). Catalysed by orotate phosphoribosyltransferase: BCS37_07730.
6. Orotidine 5'-phosphate => UMP. Orotidine 5'-phosphate <=> UMP + CO2 (R00965, EC 4.1.1.23). Catalysed by orotidine-5'-phosphate decarboxylase: BCS37_07735.

Pimeloyl-ACP biosynthesis, BioC-BioH pathway, malonyl-ACP => pimeloyl-ACP (module M00572, partly present):
1. Malonyl-[acyl-carrier protein] => Malonyl-[acp] methyl ester. Reaction R09543. No gene is listed for this step.
2. Malonyl-[acp] methyl ester => 3-Ketoglutaryl-[acp] methyl ester. Malonyl-[acp] methyl ester + Malonyl-[acyl-carrier protein] <=> 3-Ketoglutaryl-[acp] methyl ester + CO2 + Acyl-carrier protein (R10115, EC 2.3.1.179). Catalysed by 3-oxoacyl-[acyl-carrier-protein] synthase II: BCS37_06820.
3. 3-Ketoglutaryl-[acp] methyl ester => 3-Hydroxyglutaryl-[acp] methyl ester. 3-Ketoglutaryl-[acp] methyl ester + NADPH + H+ <=> 3-Hydroxyglutaryl-[acp] methyl ester + NADP+ (R10116, EC 1.1.1.100). Catalysed by 3-oxoacyl-[acyl-carrier protein] reductase: BCS37_06835.
4. 3-Hydroxyglutaryl-[acp] methyl ester => Enoylglutaryl-[acp] methyl ester. 3-Hydroxyglutaryl-[acp] methyl ester <=> Enoylglutaryl-[acp] methyl ester + H2O (R10117, EC 4.2.1.59). Catalysed by 3-hydroxyacyl-[acyl-carrier-protein] dehydratase: BCS37_09270.
5. Enoylglutaryl-[acp] methyl ester => Glutaryl-[acp] methyl ester. Reaction R10118. No gene is listed for this step.
6. Glutaryl-[acp] methyl ester => 3-Ketopimeloyl-[acp] methyl ester. Glutaryl-[acp] methyl ester + Malonyl-[acyl-carrier protein] <=> 3-Ketopimeloyl-[acp] methyl ester + CO2 + Acyl-carrier protein (R10119, EC 2.3.1.179). Catalysed by 3-oxoacyl-[acyl-carrier-protein] synthase II: BCS37_06820.
7. 3-Ketopimeloyl-[acp] methyl ester => 3-Hydroxypimeloyl-[acp] methyl ester. 3-Ketopimeloyl-[acp] methyl ester + NADPH + H+ <=> 3-Hydroxypimeloyl-[acp] methyl ester + NADP+ (R10120, EC 1.1.1.100). Catalysed by 3-oxoacyl-[acyl-carrier protein] reductase: BCS37_06835.
8. 3-Hydroxypimeloyl-[acp] methyl ester => Enoylpimeloyl-[acp] methyl ester. 3-Hydroxypimeloyl-[acp] methyl ester <=> Enoylpimeloyl-[acp] methyl ester + H2O (R10121, EC 4.2.1.59). Catalysed by 3-hydroxyacyl-[acyl-carrier-protein] dehydratase: BCS37_09270.
9. Enoylpimeloyl-[acp] methyl ester => Pimeloyl-[acyl-carrier protein] methyl ester. Reaction R10122. No gene is listed for this step.
10. Pimeloyl-[acyl-carrier protein] methyl ester => Pimeloyl-[acyl-carrier protein]. Reaction R09725. No gene is listed for this step.

Molybdenum cofactor biosynthesis, GTP => molybdenum cofactor (module M00880, partly present):
1. GTP => (8S)-3',8-Cyclo-7,8-dihydroguanosine 5'-triphosphate. GTP + S-Adenosyl-L-methionine + Reduced acceptor <=> (8S)-3',8-Cyclo-7,8-dihydroguanosine 5'-triphosphate + 5'-Deoxyadenosine + L-Methionine + Acceptor (R09394, EC 4.1.99.22). Catalysed by GTP 3',8-cyclase: BCS37_01630.
2. (8S)-3',8-Cyclo-7,8-dihydroguanosine 5'-triphosphate => Precursor Z. (8S)-3',8-Cyclo-7,8-dihydroguanosine 5'-triphosphate + H2O <=> Precursor Z + Diphosphate (R11372, EC 4.6.1.17). Catalysed by cyclic pyranopterin monophosphate synthase: BCS37_01615.
3. Precursor Z => Molybdopterin. Reaction R09395. No gene is listed for this step.
4. Molybdopterin => Adenylated molybdopterin. ATP + Molybdopterin <=> Diphosphate + Adenylated molybdopterin (R09726, EC 2.7.7.75). Catalysed by molybdopterin adenylyltransferase: BCS37_01635.
5. Adenylated molybdopterin => Molybdoenzyme molybdenum cofactor. Adenylated molybdopterin + Molybdate <=> Molybdoenzyme molybdenum cofactor + AMP + H2O (R09735, EC 2.10.1.1). Catalysed by molybdopterin molybdotransferase: BCS37_01625.

Biotin biosynthesis, pimeloyl-ACP/CoA => biotin (module M00123, partly present):
1. Pimeloyl-[acyl-carrier protein] => 8-Amino-7-oxononanoate. Reaction R10124. No gene is listed for this step.
2. New starting compound: Pimeloyl-CoA => 8-Amino-7-oxononanoate. Reaction R03210. No gene is listed for this step.
3. 8-Amino-7-oxononanoate => 7,8-Diaminononanoate. S-Adenosyl-L-methionine + 8-Amino-7-oxononanoate <=> S-Adenosyl-4-methylthio-2-oxobutanoate + 7,8-Diaminononanoate (R03231, EC 2.6.1.62). Catalysed by adenosylmethionine---8-amino-7-oxononanoate aminotransferase: BCS37_01385.
4. 7,8-Diaminononanoate => Dethiobiotin. ATP + 7,8-Diaminononanoate + CO2 <=> ADP + Orthophosphate + Dethiobiotin (R03182, EC 6.3.3.3). Catalysed by dethiobiotin synthetase: BCS37_01380.
5. Dethiobiotin => Biotin. Dethiobiotin + Sulfur donor + 2 S-Adenosyl-L-methionine + 2 e- + 2 H+ <=> Biotin + 2 L-Methionine + 2 5'-Deoxyadenosine (R01078, EC 2.8.1.6). Catalysed by biotin synthase: BCS37_03290.

Menaquinone biosynthesis, modified futalosine pathway (module M00931, partly present):
1. Chorismate => 3-[(1-Carboxyvinyl)oxy]benzoate. Chorismate <=> 3-[(1-Carboxyvinyl)oxy]benzoate + H2O (R10666, EC 4.2.1.151). Catalysed by chorismate dehydratase: BCS37_00370.
2. 3-[(1-Carboxyvinyl)oxy]benzoate => 6-Amino-6-deoxyfutalosine. S-Adenosyl-L-methionine + 3-[(1-Carboxyvinyl)oxy]benzoate + H2O <=> 6-Amino-6-deoxyfutalosine + L-Methionine + HCO3- (R10667, EC 2.5.1.120). Catalysed by aminodeoxyfutalosine synthase: BCS37_01090, BCS37_01135.
3. 6-Amino-6-deoxyfutalosine => Dehypoxanthine futalosine. Reaction R10668. No gene is listed for this step.
4. Dehypoxanthine futalosine => Cyclic dehypoxanthine futalosine. Dehypoxanthine futalosine + S-Adenosyl-L-methionine <=> Cyclic dehypoxanthine futalosine + 5'-Deoxyadenosine + L-Methionine (R08588, EC 1.21.98.1). Catalysed by cyclic dehypoxanthinyl futalosine synthase: BCS37_01140.
5. Cyclic dehypoxanthine futalosine => 1,4-Dihydroxy-6-naphthoate. Reaction R08589. No gene is listed for this step.

Further reactions:
4-Amino-2-methyl-5-(phosphooxymethyl)pyrimidine => 4-Amino-5-hydroxymethyl-2-methylpyrimidine diphosphate. ATP + 4-Amino-2-methyl-5-(phosphooxymethyl)pyrimidine <=> ADP + 4-Amino-5-hydroxymethyl-2-methylpyrimidine diphosphate (R04509, EC 2.7.4.7). Catalysed by hydroxymethylpyrimidine/phosphomethylpyrimidine kinase: BCS37_01055.
4-Amino-5-hydroxymethyl-2-methylpyrimidine diphosphate + 2-(2-Carboxy-4-methylthiazol-5-yl)ethyl phosphate => Thiamin monophosphate. 4-Amino-5-hydroxymethyl-2-methylpyrimidine diphosphate + 2-(2-Carboxy-4-methylthiazol-5-yl)ethyl phosphate <=> Thiamin monophosphate + Diphosphate + CO2 (R10712, EC 2.5.1.3). Catalysed by thiamine-phosphate pyrophosphorylase: BCS37_07360.
4-Hydroxybenzoate + all-trans-Polyprenyl diphosphate => 4-Hydroxy-3-polyprenylbenzoate. all-trans-Polyprenyl diphosphate + 4-Hydroxybenzoate <=> 4-Hydroxy-3-polyprenylbenzoate + Diphosphate (R05000, EC 2.5.1.39). Catalysed by 4-hydroxybenzoate polyprenyltransferase: BCS37_09565.
4-Hydroxy-3-polyprenylbenzoate => 2-Polyprenylphenol. 2-Polyprenylphenol + CO2 <=> 4-Hydroxy-3-polyprenylbenzoate (R04985, EC 4.1.1.98). Catalysed by 4-hydroxy-3-polyprenylbenzoate decarboxylase: BCS37_09570; flavin prenyltransferase: BCS37_01785.
L-Formylkynurenine => L-Kynurenine. L-Formylkynurenine + H2O <=> Formate + L-Kynurenine (R01959, EC 3.5.1.9). Catalysed by arylformamidase: BCS37_02340, BCS37_10750.
Nicotinate D-ribonucleotide => Deamino-NAD+. ATP + Nicotinate D-ribonucleotide <=> Diphosphate + Deamino-NAD+ (R03005, EC 2.7.7.18). Catalysed by nicotinate-nucleotide adenylyltransferase: BCS37_05495.
Deamino-NAD+ => NAD+. ATP + Deamino-NAD+ + L-Glutamine + H2O <=> AMP + Diphosphate + NAD+ + L-Glutamate (R00257, EC 6.3.5.1). Catalysed by NAD+ synthase (glutamine-hydrolysing): BCS37_02760.
D-Fructose 6-phosphate => D-Mannose 6-phosphate. D-Mannose 6-phosphate <=> D-Fructose 6-phosphate (R00772, EC 5.3.1.8). Catalysed by mannose-6-phosphate isomerase: BCS37_04055.
7,8-Dihydroneopterin => 6-(Hydroxymethyl)-7,8-dihydropterin. 7,8-Dihydroneopterin <=> Glycolaldehyde + 6-(Hydroxymethyl)-7,8-dihydropterin (R03504, EC 4.1.2.25). Catalysed by 7,8-dihydroneopterin aldolase/epimerase/oxygenase: BCS37_03840.
6-(Hydroxymethyl)-7,8-dihydropterin => Dihydropteroate. 6-(Hydroxymethyl)-7,8-dihydropterin + 4-Aminobenzoate <=> Dihydropteroate + H2O (R03066, EC 2.5.1.15). Catalysed by dihydropteroate synthase: BCS37_03835.
6-Hydroxymethyl-7,8-dihydropterin diphosphate => Dihydropteroate. 6-Hydroxymethyl-7,8-dihydropterin diphosphate + 4-Aminobenzoate <=> Diphosphate + Dihydropteroate (R03067, EC 2.5.1.15). Catalysed by dihydropteroate synthase: BCS37_03835.
Dihydropteroate => Dihydrofolate. ATP + Dihydropteroate + L-Glutamate <=> ADP + Orthophosphate + Dihydrofolate (R02237, EC 6.3.2.12, 6.3.2.17). Catalysed by dihydrofolate synthase / folylpolyglutamate synthase: BCS37_09530.
D-Glucose 1-phosphate => UDP-glucose. UTP + D-Glucose 1-phosphate <=> Diphosphate + UDP-glucose (R00289, EC 2.7.7.9). Catalysed by UTP--glucose-1-phosphate uridylyltransferase: BCS37_05125.
UDP-glucose => UDP-glucuronate. UDP-glucose + H2O + 2 NAD+ <=> UDP-glucuronate + 2 NADH + 2 H+ (R00286, EC 1.1.1.22). Catalysed by UDPglucose 6-dehydrogenase: BCS37_02295.
2-Oxo-3-hydroxy-4-phosphobutanoate <=> O-Phospho-4-hydroxy-L-threonine. O-Phospho-4-hydroxy-L-threonine + 2-Oxoglutarate <=> 2-Oxo-3-hydroxy-4-phosphobutanoate + L-Glutamate (R05085, EC 2.6.1.52). Catalysed by phosphoserine aminotransferase: BCS37_10595.
Thiamine => Thiamin diphosphate. ATP + Thiamine <=> AMP + Thiamin diphosphate (R00619, EC 2.7.6.2). Catalysed by thiamine pyrophosphokinase: BCS37_04740.
L-Valine <=> 3-Methyl-2-oxobutanoic acid. L-Valine + 2-Oxoglutarate <=> 3-Methyl-2-oxobutanoic acid + L-Glutamate (R01214, EC 2.6.1.42). Catalysed by branched-chain amino acid aminotransferase: BCS37_08685.
8-Amino-7-(carboxyamino)nonanoate => Dethiobiotin. 8-Amino-7-(carboxyamino)nonanoate + ATP <=> Dethiobiotin + ADP + Orthophosphate (R12934, EC 6.3.3.3). Catalysed by dethiobiotin synthetase: BCS37_01380.
GTP => 7,8-Dihydroneopterin 3'-triphosphate. GTP + H2O <=> 7,8-Dihydroneopterin 3'-triphosphate + Formate (R00424, EC 3.5.4.16). Catalysed by GTP cyclohydrolase IA: BCS37_03830; GTP cyclohydrolase IB: BCS37_04405.
7,8-Dihydroneopterin 3'-triphosphate => 6-Pyruvoyltetrahydropterin. 7,8-Dihydroneopterin 3'-triphosphate <=> 6-Pyruvoyltetrahydropterin + Triphosphate (R04286, EC 4.2.3.12). Catalysed by 6-pyruvoyltetrahydropterin/6-carboxytetrahydropterin synthase: BCS37_04310.
4-Methyl-5-(2-phosphooxyethyl)thiazole + 4-Amino-5-hydroxymethyl-2-methylpyrimidine diphosphate => Thiamin monophosphate. 4-Amino-5-hydroxymethyl-2-methylpyrimidine diphosphate + 4-Methyl-5-(2-phosphooxyethyl)thiazole <=> Diphosphate + Thiamin monophosphate (R03223, EC 2.5.1.3). Catalysed by thiamine-phosphate pyrophosphorylase: BCS37_07360.
NAD+ => NADP+. ATP + NAD+ <=> ADP + NADP+ (R00104, EC 2.7.1.23). Catalysed by NAD+ kinase: BCS37_07005.
Tetrahydrofolate <=> THF-L-glutamate. ATP + Tetrahydrofolate + L-Glutamate <=> ADP + Orthophosphate + THF-L-glutamate (R00942, EC 6.3.2.17). Catalysed by dihydrofolate synthase / folylpolyglutamate synthase: BCS37_09530.
4-Amino-5-hydroxymethyl-2-methylpyrimidine => 4-Amino-2-methyl-5-(phosphooxymethyl)pyrimidine. ATP + 4-Amino-5-hydroxymethyl-2-methylpyrimidine <=> ADP + 4-Amino-2-methyl-5-(phosphooxymethyl)pyrimidine (R03471, EC 2.7.1.49). Catalysed by hydroxymethylpyrimidine/phosphomethylpyrimidine kinase: BCS37_01055.
5-(2-Hydroxyethyl)-4-methylthiazole => 4-Methyl-5-(2-phosphooxyethyl)thiazole. ATP + 5-(2-Hydroxyethyl)-4-methylthiazole <=> ADP + 4-Methyl-5-(2-phosphooxyethyl)thiazole (R04448, EC 2.7.1.50). Catalysed by hydroxyethylthiazole kinase: BCS37_01050.
Pyridoxal <=> Pyridoxal phosphate. ATP + Pyridoxal <=> ADP + Pyridoxal phosphate (R00174, EC 2.7.1.35). Catalysed by pyridoxine kinase: BCS37_07295.
L-Methionine => S-Adenosyl-L-methionine. Orthophosphate + Diphosphate + S-Adenosyl-L-methionine <=> ATP + L-Methionine + H2O (R00177, EC 2.5.1.6). Catalysed by S-adenosylmethionine synthetase: BCS37_08870.
Nicotinamide => Nicotinate. Nicotinamide + H2O <=> Nicotinate + Ammonia (R01268, EC 3.5.1.19). Catalysed by nicotinamidase/pyrazinamidase: BCS37_00215.
Nicotinate => Nicotinate D-ribonucleotide. Nicotinate D-ribonucleotide + Diphosphate + ADP + Orthophosphate <=> Nicotinate + 5-Phospho-alpha-D-ribose 1-diphosphate + ATP + H2O + H+ (R01724, EC 6.3.4.21). Catalysed by nicotinate phosphoribosyltransferase: BCS37_07135.
Cob(I)alamin => Cobamide coenzyme. ATP + Cob(I)alamin <=> Triphosphate + Cobamide coenzyme (R01492, EC 2.5.1.17). Catalysed by cob(I)alamin adenosyltransferase: BCS37_09160; cob(I)alamin adenosyltransferase: BCS37_05260, BCS37_05295.
Pyridoxine <=> Pyridoxine phosphate. ATP + Pyridoxine <=> ADP + Pyridoxine phosphate (R01909, EC 2.7.1.35). Catalysed by pyridoxine kinase: BCS37_07295.
L-Cysteine => [Enzyme]-S-sulfanylcysteine. [Enzyme]-cysteine + L-Cysteine <=> [Enzyme]-S-sulfanylcysteine + L-Alanine (R07460, EC 2.8.1.7). Catalysed by cysteine desulfurase: BCS37_08105.
THF-polyglutamate <=> THF-polyglutamate. ATP + THF-polyglutamate(n) + L-Glutamate <=> ADP + Orthophosphate + THF-polyglutamate(n+1) (R04241, EC 6.3.2.17). Catalysed by dihydrofolate synthase / folylpolyglutamate synthase: BCS37_09530.

Other genes on the map:
BCS37_03845: 2-amino-4-hydroxy-6-hydroxymethyldihydropteridine diphosphokinase [K00950; EC 2.7.6.3]

Modules complete in this genome:
Adenine ribonucleotide biosynthesis, IMP => ADP,ATP (M00049)
Pyrimidine ribonucleotide biosynthesis, UMP => UDP/UTP,CDP/CTP (M00052)
C1-unit interconversion, prokaryotes (M00140)
Coenzyme A biosynthesis, pantothenate => CoA (M00120)
Cobalamin biosynthesis, cobyrinate a,c-diamide => cobalamin (M00122)
Heme biosynthesis, archaea, siroheme => heme (M00847)
Cobalamin biosynthesis, anaerobic, uroporphyrinogen III => sirohydrochlorin => cobyrinate a,c-diamide (M00924)
